One subsystem of P1_A3 (Mvgnu/glyclact), a genome-scale metabolic model of an organism or community that the file does not name: 1 reaction.
The model file names no subsystems; reactions are grouped by the subsystem or pathway that their identifiers have in BiGG, VMH, KEGG or MetaCyc, so a group may be only a fragment of its pathway.

Boundary reactions, extracellular space, both ways: Bicarbonate.

Subsystem: Diffusion